Pathway: Metabolic pathways - Gasterosteus aculeatus (three-spined stickleback) (part 12 of 14)
KEGG pathway gat01100
Organism: Gasterosteus aculeatus (three-spined stickleback) (Eukaryotes > Animals > Fishes > other Teleostei)
Genes are placed on KEGG's reference pathway by orthology. The organism may not use every step.

## Further reactions
D-Glucose 6-phosphate <=> D-Glucose. ATP + D-Glucose <=> ADP + D-Glucose 6-phosphate (R00299, EC 2.7.1.1, 2.7.1.2). Catalysed by hexokinase: 120821855, 120824663, hk2, 120834924, 120834929; glucokinase: gck.
D-Glucose 6-phosphate <=> D-Glucose. D-Glucose 6-phosphate + H2O <=> D-Glucose + Orthophosphate (R00303, EC 3.1.3.9). Catalysed by glucose-6-phosphatase: g6pc1a.1, g6pc1a.2, g6pc3.
D-Glucose 6-phosphate <=> D-Fructose 6-phosphate (R00771, EC 5.3.1.9). Catalysed by glucose-6-phosphate isomerase: gpia, gpib.
D-Glucose 6-phosphate <=> 1D-myo-Inositol 3-phosphate (R07324, EC 5.5.1.4). Catalysed by myo-inositol-1-phosphate synthase: 120833303.
D-Ornithine <=> 5-Amino-2-oxopentanoic acid. D-Ornithine + H2O + Oxygen <=> 5-Amino-2-oxopentanoic acid + Ammonia + Hydrogen peroxide (R02457, EC 1.4.3.3). Catalysed by D-amino-acid oxidase: 120831316.
Lactosylceramide <=> Glucosylceramide. Lactosylceramide + H2O <=> Glucosylceramide + D-Galactose (R03355, EC 3.2.1.23). Catalysed by beta-galactosidase: glb1.
Lactosylceramide <=> GA2. UDP-N-acetyl-D-galactosamine + Lactosylceramide <=> UDP + GA2 (R05938, EC 2.4.1.92). Catalysed by (N-Acetylneuraminyl)-galactosylglucosylceramide N-acetylgalactosaminyltransferase: b4galnt1a, b4galnt1b.
GA2 <=> Asialo-GM1. UDP-D-galactose + GA2 <=> UDP + Asialo-GM1 (R05956, EC 2.4.1.62). Catalysed by ganglioside galactosyltransferase: b3galt4.
Asialo-GM1 <=> GM1b. CMP-N-acetylneuraminate + Asialo-GM1 <=> CMP + GM1b (R05957, EC 2.4.3.2). Catalysed by beta-galactoside alpha-2,3-sialyltransferase (sialyltransferase 4A): 120826687; beta-galactoside alpha-2,3-sialyltransferase (sialyltransferase 4B): st3gal2.
GM1b <=> GD1c. CMP-N-acetylneuraminate + GM1b <=> CMP + GD1c (R05958). Catalysed by alpha-N-acetyl-neuraminate alpha-2,8-sialyltransferase (sialyltransferase 8E): 100174869.
Lactosylceramide <=> Lactosylceramide sulfate. 3'-Phosphoadenylyl sulfate + Lactosylceramide <=> Adenosine 3',5'-bisphosphate + Lactosylceramide sulfate (R12960, EC 2.8.2.11). Catalysed by galactosylceramide sulfotransferase: gal3st1a, gal3st1b.
Lactosylceramide sulfate <=> Gangliotriaosylceramide-II3 sulfate. UDP-N-acetyl-D-galactosamine + Lactosylceramide sulfate <=> UDP + Gangliotriaosylceramide-II3 sulfate (R12962, EC 2.4.1.92). Catalysed by (N-Acetylneuraminyl)-galactosylglucosylceramide N-acetylgalactosaminyltransferase: b4galnt1a, b4galnt1b.
Lactosylceramide sulfate <=> Gangliotriaosylceramide-II3 sulfate. Gangliotriaosylceramide-II3 sulfate + H2O <=> Lactosylceramide sulfate + N-Acetyl-D-galactosamine (R12963, EC 3.2.1.52). Catalysed by hexosaminidase: hexa, hexb.
Lactosylceramide <=> Lactosylceramide sulfate. Lactosylceramide sulfate + H2O <=> Lactosylceramide + Sulfate (R12961, EC 3.1.6.8). Catalysed by arylsulfatase A: arsa, 120812451.
Glutathione <=> Cys-Gly. Glutathione + H2O <=> Cys-Gly + L-Glutamate (R00494, EC 3.4.19.13). Catalysed by gamma-glutamyltranspeptidase / glutathione hydrolase: 120823824, 120829676; gamma-glutamyltranspeptidase / glutathione hydrolase / leukotriene-C4 hydrolase: ggt1a (120830649), ggt5a (120830651), ggt1b (120832114), ggt5b (120832115).
Cys-Gly <=> Glycine + L-Cysteine. Cys-Gly + H2O <=> L-Cysteine + Glycine (R00899, EC 3.4.11.1, 3.4.11.2). Catalysed by leucyl aminopeptidase: zgc:152830 (120830497); aminopeptidase N: 120809574, 120832011, 120832019; cytosol aminopeptidase: lap3 (120825530).
Glutathione <=> (5-L-Glutamyl)-L-amino acid. Glutathione + L-Amino acid <=> Cys-Gly + (5-L-Glutamyl)-L-amino acid (R01262, EC 2.3.2.2). Catalysed by gamma-glutamyltranspeptidase / glutathione hydrolase: 120823824, 120829676; gamma-glutamyltranspeptidase / glutathione hydrolase / leukotriene-C4 hydrolase: ggt1a, ggt5a, ggt1b, ggt5b.
(5-L-Glutamyl)-L-amino acid <=> 5-Oxoproline. (5-L-Glutamyl)-L-amino acid <=> 5-Oxoproline + L-Amino acid (R03749, EC 4.3.2.9). Catalysed by gamma-glutamylcyclotransferase: ggcta.
Glutathione <=> R-S-Glutathione. RX + Glutathione <=> Halide + R-S-Glutathione (R03522, EC 2.5.1.18). Catalysed by glutathione S-transferase: mgst3a (120815709), 120817966, gsta.1 (120820309), 120820561, 120820562, 120827097, 120827098, 120827100, 120827101, 120827102, 120827103, 120829361, 120829505, gstt1a (120830179), mgst3b (120833227); glutathione S-transferase kappa 1: 120810870; glutathione transferase: lancl1 (120820983).
R-S-Glutathione <=> R-S-Cysteinylglycine. R-S-Glutathione + H2O <=> R-S-Cysteinylglycine + L-Glutamate (R03916, EC 2.3.2.2). Catalysed by gamma-glutamyltranspeptidase / glutathione hydrolase: 120823824, 120829676; gamma-glutamyltranspeptidase / glutathione hydrolase / leukotriene-C4 hydrolase: ggt1a, ggt5a, ggt1b, ggt5b.
R-S-Cysteinylglycine <=> S-Substituted L-cysteine. R-S-Cysteinylglycine + H2O <=> S-Substituted L-cysteine + Glycine (R04951, EC 3.4.11.1, 3.4.11.2). Catalysed by leucyl aminopeptidase: zgc:152830; aminopeptidase N: 120809574, 120832011, 120832019; cytosol aminopeptidase: lap3.
S-Substituted L-cysteine <=> S-Substituted N-acetyl-L-cysteine. Acetyl-CoA + S-Substituted L-cysteine <=> CoA + S-Substituted N-acetyl-L-cysteine (R04950, EC 2.3.1.80). Catalysed by N-acetyltransferase 8: 120828685, nat8 (120833091), nat8l2 (120835658).
Glutathione disulfide <=> Glutathione. 2 Glutathione + NADP+ <=> Glutathione disulfide + NADPH + H+ (R00115, EC 1.8.1.7). Catalysed by glutathione reductase (NADPH): gsr (120818235).
Glutathione <=> 5-Oxoproline + Cys-Gly. Glutathione <=> Cys-Gly + 5-Oxoproline (R11861, EC 4.3.2.7). Catalysed by glutathione-specific gamma-glutamylcyclotransferase: chac1 (120808155), chac2 (120819183), 120832588.
Glutathione disulfide <=> Glutathione. Hydrogen peroxide + 2 Glutathione <=> Glutathione disulfide + 2 H2O (R00274, EC 1.11.1.9). Catalysed by glutathione peroxidase: gpx3 (120817060), gpx9 (120819298), gpx7 (120823773), gpx8 (120831186), gpx2 (120832591), gpx1b (120834968), gpx1a (120835517).
Glutathione disulfide <=> Glutathione. Insulin + 2 Glutathione <=> Reduced insulin + Glutathione disulfide (R02824, EC 1.8.4.2). Catalysed by protein-disulfide reductase (glutathione): txndc12 (120816599).
Glutathione disulfide <=> Glutathione. Lipid hydroperoxide + 2 Glutathione <=> Lipid + Glutathione disulfide + 2 H2O (R03167, EC 1.11.1.12). Catalysed by phospholipid-hydroperoxide glutathione peroxidase: 120815942.
Glutathione disulfide <=> Glutathione. Protein dithiol + Glutathione disulfide <=> Protein disulfide + 2 Glutathione (R03915, EC 1.8.4.2). Catalysed by protein-disulfide reductase (glutathione): txndc12.
Glutathione disulfide <=> Glutathione. 2 Glutathione + ROOH <=> Glutathione disulfide + H2O + ROH (R12578, EC 1.11.1.27). Catalysed by peroxiredoxin 6: 120815717, prdx6.
Lc4Cer <=> 3'-isoLM1. CMP-N-acetylneuraminate + Lc4Cer <=> CMP + 3'-isoLM1 (R06153, EC 2.4.3.6). Catalysed by N-acetyllactosaminide alpha-2,3-sialyltransferase (sialyltransferase 6): st3gal3b (120815902), st3gal3a (120824016); beta-galactoside alpha-2,3-sialyltransferase (sialyltransferase 4C): st3gal4 (120821812).
Paragloboside <=> nLc5Cer. UDP-N-acetyl-D-glucosamine + Paragloboside <=> UDP + nLc5Cer (R05975, EC 2.4.1.149). Catalysed by N-acetyllactosaminide beta-1,3-N-acetylglucosaminyltransferase: 120818450, b3gnt2b (120820698), 120831821; beta-1,3-N-acetylglucosaminyltransferase 3: 120824339.
nLc5Cer <=> nLc6Cer. UDP-D-galactose + nLc5Cer <=> UDP + nLc6Cer (R06033, EC 2.4.1.-). Catalysed by beta-1,4-galactosyltransferase 1: 120811611, b4galt1l; beta-1,4-galactosyltransferase 3: si:dkey-199f5.8, b4galt3; beta-1,4-galactosyltransferase 4: b4galt4.
IV2Fuc-nLc4Cer <=> III3,IV2Fuc-nLc4Cer. GDP-L-fucose + IV2Fuc-nLc4Cer <=> GDP + III3,IV2Fuc-nLc4Cer (R06095, EC 2.4.1.152, 2.4.1.-). Catalysed by 4-galactosyl-N-acetylglucosaminide 3-alpha-L-fucosyltransferase: 120817152, 120826554, fut9a (120833105); galactoside alpha-1,3-fucosyltransferase 4: 120827853.
Paragloboside <=> III3Fuc-nLc4Cer. GDP-L-fucose + Paragloboside <=> GDP + III3Fuc-nLc4Cer (R06025, EC 2.4.1.152, 2.4.1.-). Catalysed by 4-galactosyl-N-acetylglucosaminide 3-alpha-L-fucosyltransferase: 120817152, 120826554, fut9a; galactoside alpha-1,3-fucosyltransferase 4: 120827853.
L-Fucose <=> L-Fucono-1,5-lactone. L-Fucose + NAD+ <=> L-Fucono-1,5-lactone + NADH + H+ (R08926, EC 1.1.1.122). Catalysed by D-threo-aldose 1-dehydrogenase: hsd17b14.
Dolichyl diphosphate <=> Dolichyl phosphate. Dolichyl diphosphate + H2O <=> Dolichyl phosphate + Orthophosphate (R01004, EC 3.6.1.43). Catalysed by dolichyldiphosphatase: dolpp1 (120832055).
Peptide <=> L-Proline. Peptide + H2O <=> L-Proline + Peptide (R00135, EC 3.4.11.5). Catalysed by cytosol aminopeptidase: lap3.
Pyridoxal <=> Pyridoxal phosphate. Pyridoxal phosphate + H2O <=> Pyridoxal + Orthophosphate (R00173, EC 3.1.3.74). Catalysed by pyridoxal phosphatase: 120830962; pyridoxal phosphate phosphatase PHOSPHO2: phospho2.
P1,P3-Bis(5'-adenosyl) triphosphate <=> ADP. P1,P3-Bis(5'-adenosyl) triphosphate + H2O <=> ADP + AMP (R00187, EC 3.6.1.29). Catalysed by ectonucleotide pyrophosphatase/phosphodiesterase family member 4: enpp4 (120820203).
4-Hydroxy-2-oxoglutarate <=> Glyoxylate. 4-Hydroxy-2-oxoglutarate <=> Pyruvate + Glyoxylate (R00470, EC 4.1.3.16). Catalysed by 4-hydroxy-2-oxoglutarate aldolase: hoga1.
L-Asparagine <=> L-Aspartate. L-Asparagine + H2O <=> L-Aspartate + Ammonia (R00485, EC 3.5.1.1). Catalysed by L-asparaginase / beta-aspartyl-peptidase: si:dkey-103j14.5 (120820321), asrgl1 (120820977).
L-Asparagine <=> L-Aspartate. ATP + L-Aspartate + L-Glutamine + H2O <=> AMP + Diphosphate + L-Asparagine + L-Glutamate (R00578, EC 6.3.5.4). Catalysed by asparagine synthase (glutamine-hydrolysing): asns (120826689).
ITP <=> IDP. ITP + H2O <=> IDP + Orthophosphate (R00719, EC 3.6.1.5). Catalysed by apyrase: entpd3, entpd1.
IDP <=> IMP. IDP + H2O <=> IMP + Orthophosphate (R00961, EC 3.6.1.5, 3.6.1.6, 3.6.1.64). Catalysed by apyrase: entpd3, entpd1; ectonucleoside triphosphate diphosphohydrolase 5/6: 120807988, entpd6, entpd5a; soluble calcium-activated nucleotidase 1: 120825244, cant1a; ectonucleoside triphosphate diphosphohydrolase 4: entpd4; U8 snoRNA-decapping enzyme: zgc:103759 (120828900).
ITP <=> IMP. ITP + H2O <=> IMP + Diphosphate (R00720, EC 3.6.1.66). Catalysed by XTP/dITP diphosphohydrolase: itpa.
ITP <=> IDP. ATP + IDP <=> ADP + ITP (R00722, EC 2.7.4.6). Catalysed by nucleoside-diphosphate kinase: nme6, 120819550, nme7, nme4, nme3; adenylate/nucleoside-diphosphate kinase: ak9.
Ethanol <=> Acetaldehyde. Ethanol + NADP+ <=> Acetaldehyde + NADPH + H+ (R00746, EC 1.1.1.2). Catalysed by alcohol dehydrogenase (NADP+): akr1a1b, akr1a1a.
Ethanol <=> Acetaldehyde. Ethanol + NAD+ <=> Acetaldehyde + NADH + H+ (R00754, EC 1.1.1.1). Catalysed by S-(hydroxymethyl)glutathione dehydrogenase / alcohol dehydrogenase: 120817577, 120817579, 120832942, 120832944.
D-Sorbitol <=> D-Fructose. D-Sorbitol + NAD+ <=> D-Fructose + NADH + H+ (R00875, EC 1.1.1.14). Catalysed by L-iditol 2-dehydrogenase: sord.
P1,P4-Bis(5'-uridyl) tetraphosphate <=> UTP. P1,P4-Bis(5'-uridyl) tetraphosphate + H2O <=> UTP + UMP (R00969, EC 3.6.1.17). Catalysed by bis(5'-nucleosidyl)-tetraphosphatase: nudt2.
Dolichyl phosphate D-mannose <=> GDP-mannose + Dolichyl phosphate. GDP-mannose + Dolichyl phosphate <=> GDP + Dolichyl phosphate D-mannose (R01009, EC 2.4.1.83). Catalysed by dolichol-phosphate mannosyltransferase: dpm1 (120829463); dolichol phosphate-mannose biosynthesis regulatory protein: dpm2; dolichol-phosphate mannosyltransferase subunit 3: dpm3 (120826707).
D-Ribose <=> D-Ribose 5-phosphate. ATP + D-Ribose <=> ADP + D-Ribose 5-phosphate (R01051, EC 2.7.1.15). Catalysed by ribokinase: rbks (120832628).
ADP-ribose <=> D-Ribose 5-phosphate. ADP-ribose + H2O <=> AMP + D-Ribose 5-phosphate (R01054, EC 3.6.1.13, 3.6.1.53). Catalysed by manganese-dependent ADP-ribose/CDP-alcohol diphosphatase: adprm (120819488); ADP-ribose diphosphatase / 8-oxo-dGDP phosphatase / ADP-D-ribose pyrophosphorylase: nudt5 (120817693); ADP-ribose diphosphatase: nudt9 (120827199).
Histamine <=> L-Histidine. L-Histidine <=> Histamine + CO2 (R01167, EC 4.1.1.22). Catalysed by histidine decarboxylase: 120811246.
P1,P4-Bis(5'-guanosyl) tetraphosphate <=> GTP. P1,P4-Bis(5'-guanosyl) tetraphosphate + H2O <=> GTP + GMP (R01232, EC 3.6.1.17). Catalysed by bis(5'-nucleosidyl)-tetraphosphatase: nudt2.
2-Oxosuccinamate <=> Oxaloacetate. 2-Oxosuccinamate + H2O <=> Oxaloacetate + Ammonia (R00348, EC 3.5.1.3). Catalysed by omega-amidase: nit2.
Acyl-[acyl-carrier protein] <=> trans-2,3-Dehydroacyl-[acyl-carrier protein]. Acyl-[acyl-carrier protein] + NADP+ <=> trans-2,3-Dehydroacyl-[acyl-carrier protein] + NADPH + H+ (R01404, EC 1.3.1.-). Catalysed by fatty acid synthase, animal type: fasn; mitochondrial enoyl-[acyl-carrier protein] reductase / trans-2-enoyl-CoA reductase: mecr.
D-Xylose <=> D-Xylonolactone. D-Xylose + NADP+ <=> D-Xylonolactone + NADPH + H+ (R01430, EC 1.1.1.179). Catalysed by dihydrodiol dehydrogenase / D-xylose 1-dehydrogenase (NADP): dhdh.2 (120831814), 120834169.
D-Xylose <=> Xylitol. Xylitol + NADP+ <=> D-Xylose + NADPH + H+ (R01431, EC 1.1.1.21). Catalysed by aldehyde reductase: akr1b1.2.
D-Xylose <=> D-Xylulose (R01432, EC 5.3.1.5). Catalysed by xylose isomerase: 120809949.
Cob(I)alamin <=> Cobamide coenzyme. ATP + Cob(I)alamin <=> Triphosphate + Cobamide coenzyme (R01492, EC 2.5.1.17). Catalysed by cob(I)alamin adenosyltransferase: mmab.
Deoxycytidine <=> dCMP. dCMP + H2O <=> Deoxycytidine + Orthophosphate (R01664, EC 3.1.3.5, 3.1.3.89). Catalysed by 5'-nucleotidase: 120807957, 120809249, 120819171, 120820486, nt5c2b, nt5c1aa, 120832250, 120832575, 120833177; 5'-deoxynucleotidase: hddc2; 5'-nucleotidase: nt5e.
Deoxycytidine <=> dCMP. ATP + Deoxycytidine <=> ADP + dCMP (R01666, EC 2.7.1.74). Catalysed by deoxycitidine/deoxyadenosine/deoxyguanosine kinase: 120832171.
Pyridoxal <=> 4-Pyridoxate. Pyridoxal + Oxygen + H2O <=> 4-Pyridoxate + Hydrogen peroxide (R01709, EC 1.2.3.1). Catalysed by aldehyde oxidase: aox6.
Pyridoxal <=> Pyridoxamine. Pyridoxamine + H2O + Oxygen <=> Pyridoxal + Ammonia + Hydrogen peroxide (R01710, EC 1.4.3.5). Catalysed by pyridoxamine 5'-phosphate oxidase: pnpo.
Pyridoxal <=> Pyridoxine. Pyridoxine + Oxygen <=> Pyridoxal + Hydrogen peroxide (R01711, EC 1.4.3.5). Catalysed by pyridoxamine 5'-phosphate oxidase: pnpo.
(R)-S-Lactoylglutathione <=> (R)-Lactate. (R)-S-Lactoylglutathione + H2O <=> Glutathione + (R)-Lactate (R01736, EC 3.1.2.6). Catalysed by hydroxyacylglutathione hydrolase: hagh (120828022).
D-Sorbitol <=> alpha-D-Glucose. D-Sorbitol + NADP+ <=> alpha-D-Glucose + NADPH + H+ (R01787, EC 1.1.1.21). Catalysed by aldehyde reductase: akr1b1.2.
Sedoheptulose <=> Sedoheptulose 7-phosphate. ATP + Sedoheptulose <=> ADP + Sedoheptulose 7-phosphate (R01844, EC 2.7.1.14). Catalysed by sedoheptulokinase: shpk (120821513).
D-Glucosamine <=> D-Glucosamine 6-phosphate. ATP + D-Glucosamine <=> ADP + D-Glucosamine 6-phosphate (R01961, EC 2.7.1.1). Catalysed by hexokinase: 120821855, 120824663, hk2, 120834924, 120834929.
Histamine <=> Imidazole-4-acetaldehyde. Histamine + Oxygen + H2O <=> Imidazole-4-acetaldehyde + Ammonia + Hydrogen peroxide (R02150, EC 1.4.3.22). Catalysed by diamine oxidase: aoc1.
Imidazole-4-acetaldehyde <=> Imidazole-4-acetate. Imidazole-4-acetaldehyde + NAD+ + H2O <=> Imidazole-4-acetate + NADH + H+ (R04065, EC 1.2.1.3). Catalysed by aldehyde dehydrogenase (NAD+): 120810182, aldh3a2b, 120825857, 120826102, aldh16a1; aldehyde dehydrogenase family 9 member A1: aldh9a1b, 120823514, 120823517; aldehyde dehydrogenase family 7 member A1: aldh7a1.
Histamine <=> N-Methylhistamine. S-Adenosyl-L-methionine + Histamine <=> S-Adenosyl-L-homocysteine + N-Methylhistamine (R02155, EC 2.1.1.8). Catalysed by histamine N-methyltransferase: 120834198.
N-Methylhistamine <=> Methylimidazole acetaldehyde. N-Methylhistamine + H2O + Oxygen <=> Methylimidazole acetaldehyde + Ammonia + Hydrogen peroxide (R04674, EC 1.4.3.22, 1.4.3.4). Catalysed by monoamine oxidase: si:ch211-127i16.2, mao; diamine oxidase: aoc1.
Methylimidazole acetaldehyde <=> Methylimidazoleacetic acid. Methylimidazole acetaldehyde + NAD+ + H2O <=> Methylimidazoleacetic acid + NADH + H+ (R04996, EC 1.2.1.5). Catalysed by aldehyde dehydrogenase (NAD(P)+): aldh3b1, aldh3b2.
5alpha-Pregnane-3,20-dione <=> Progesterone. 5alpha-Pregnane-3,20-dione + NADP+ <=> Progesterone + NADPH + H+ (R02208, EC 1.3.1.22). Catalysed by 3-oxo-5-alpha-steroid 4-dehydrogenase 1: srd5a1; 3-oxo-5-alpha-steroid 4-dehydrogenase 2: 120824638; 3-oxo-5-alpha-steroid 4-dehydrogenase 3 / polyprenol reductase: srd5a3.
Prostaglandin H2 <=> Prostaglandin G2. Prostaglandin H2 + Acceptor + H2O <=> Prostaglandin G2 + Reduced acceptor (R00073, EC 1.14.99.1). Catalysed by prostaglandin-endoperoxide synthase 1: ptgs1 (120831124), pdcl (120832175); prostaglandin-endoperoxide synthase 2: ptgs2b (120823991).
Prostaglandin G2 <=> Arachidonate. Arachidonate + 2 Oxygen <=> Prostaglandin G2 (R01590, EC 1.14.99.1). Catalysed by prostaglandin-endoperoxide synthase 1: ptgs1, pdcl; prostaglandin-endoperoxide synthase 2: ptgs2b.
Arachidonate <=> Phosphatidylcholine. Phosphatidylcholine + H2O <=> 1-Acyl-sn-glycero-3-phosphocholine + Arachidonate (R01317, EC 3.1.1.4). Catalysed by secretory phospholipase A2: 120821017, 120821050, pla2g12a, 120825705, proca1, pla2g10, 120830332, pla2g1b, pla2g3, 120831982; phospholipase B1, membrane-associated: 120807779, plb1; cytosolic phospholipase A2: pla2g4ab, 120828307; calcium-independent phospholipase A2: pla2g6; HRAS-like suppressor 3: 120814521, rarres3l, 120818247, 120818248, plaat1l, 120833445.
Arachidonate <=> 12(S)-HPETE. Arachidonate + Oxygen <=> 12(S)-HPETE (R01596, EC 1.13.11.31). Catalysed by arachidonate 12-lipoxygenase: alox12 (120822087).
14,15-EET <=> 14,15-DHET. 14,15-EET + H2O <=> 14,15-DHET (R07108, EC 3.3.2.10). Catalysed by soluble epoxide hydrolase / lipid-phosphate phosphatase: ephx2.
11,12-EET <=> 11,12-DHET. 11,12-EET + H2O <=> 11,12-DHET (R07109, EC 3.3.2.10). Catalysed by soluble epoxide hydrolase / lipid-phosphate phosphatase: ephx2.
8,9-EET <=> 8,9-DHET. 8,9-EET + H2O <=> 8,9-DHET (R07110, EC 3.3.2.10). Catalysed by soluble epoxide hydrolase / lipid-phosphate phosphatase: ephx2.
5,6-EET <=> 5,6-DHET. 5,6-EET + H2O <=> 5,6-DHET (R07111, EC 3.3.2.10). Catalysed by soluble epoxide hydrolase / lipid-phosphate phosphatase: ephx2.
Arachidonate <=> 8(S)-HPETE. Arachidonate + Oxygen <=> 8(S)-HPETE (R07053, EC 1.13.11.-). Catalysed by arachidonate 15-lipoxygenase (second type) / 8-lipoxygenase (S-type): 120808152, 120809937.
Prostaglandin H2 <=> Prostaglandin I2 (R02267, EC 5.3.99.4). Catalysed by prostacyclin synthase: ptgis (120834951), 120835857.
Prostaglandin D2 <=> Prostaglandin H2. Prostaglandin H2 <=> Prostaglandin D2 (R02266, EC 5.3.99.2). Catalysed by prostaglandin-H2 D-isomerase: 120811942, zgc:153704 (120821590).
Thromboxane A2 <=> Prostaglandin H2. Prostaglandin H2 <=> Thromboxane A2 (R02268, EC 5.3.99.5). Catalysed by thromboxane-A synthase: 120809243.
Nicotinamide-beta-riboside <=> Nicotinamide. Nicotinamide-beta-riboside + Orthophosphate <=> Nicotinamide + alpha-D-Ribose 1-phosphate (R02294, EC 2.4.2.1). Catalysed by purine-nucleoside phosphorylase: pnp6, pnp5b, pnp5a, pnp4a.
Nicotinamide-beta-riboside <=> Nicotinamide D-ribonucleotide. Nicotinamide D-ribonucleotide + H2O <=> Nicotinamide-beta-riboside + Orthophosphate (R02323, EC 3.1.3.5). Catalysed by 5'-nucleotidase: 120807957, 120809249, 120819171, 120820486, nt5c2b, nt5c1aa, 120832250, 120832575, 120833177; 5'-nucleotidase: nt5e.
Nicotinamide D-ribonucleotide <=> NAD+. NAD+ + H2O <=> AMP + Nicotinamide D-ribonucleotide (R00103, EC 3.6.1.22, 3.6.1.9). Catalysed by ectonucleotide pyrophosphatase/phosphodiesterase family member 1/3: enpp1, 120826804; NAD+ diphosphatase: 120814421, nudt13, nudt12.
Nicotinamide D-ribonucleotide <=> NAD+. ATP + Nicotinamide D-ribonucleotide <=> Diphosphate + NAD+ (R00137, EC 2.7.7.1, 2.7.7.18). Catalysed by nicotinamide mononucleotide adenylyltransferase: 120816338, nmnat2, 120829807.
Nicotinamide D-ribonucleotide <=> Nicotinamide. Nicotinamide D-ribonucleotide + Diphosphate <=> Nicotinamide + 5-Phospho-alpha-D-ribose 1-diphosphate (R01271, EC 2.4.2.12). Catalysed by nicotinamide phosphoribosyltransferase: nampt1 (120817431), nampt2 (120834841).
Nicotinamide-beta-riboside <=> Nicotinamide D-ribonucleotide. ATP + Nicotinamide-beta-riboside <=> ADP + Nicotinamide D-ribonucleotide (R02324, EC 2.7.1.22). Catalysed by nicotinamide/nicotinate riboside kinase: mibp2, 120824315.
Bilirubin <=> Bilirubin beta-diglucuronide. 2 UDP-glucuronate + Bilirubin <=> 2 UDP + Bilirubin beta-diglucuronide (R02389, EC 2.4.1.17). Catalysed by glucuronosyltransferase: 120808586, 120810740, 120816255, 120819012, 120822215, 120822216, ugt5d1, 120830157, 120830378, 120833860, 120833874, 120833886.
Bilirubin <=> Biliverdin. Bilirubin + NAD+ <=> Biliverdin + NADH + H+ (R02391, EC 1.3.1.24). Catalysed by biliverdin reductase: blvra (120816012); biliverdin reductase / flavin reductase: blvrb (120829425).
Bilirubin <=> Biliverdin. Bilirubin + NADP+ <=> Biliverdin + NADPH + H+ (R02393, EC 1.3.1.24). Catalysed by biliverdin reductase: blvra; biliverdin reductase / flavin reductase: blvrb.
Cysteamine <=> Hypotaurine. Cysteamine + Oxygen <=> Hypotaurine (R02467, EC 1.13.11.19). Catalysed by cysteamine dioxygenase: adoa (120819585), 120820282.
Deoxycytidine <=> Deoxyuridine. Deoxycytidine + H2O <=> Deoxyuridine + Ammonia (R02485, EC 3.5.4.5). Catalysed by cytidine deaminase: 120822540, 120835280.
Deoxyuridine <=> dUMP. ATP + Deoxyuridine <=> ADP + dUMP (R02099, EC 2.7.1.21). Catalysed by thymidine kinase: tk2, tk1.
Deoxyuridine <=> dUMP. dUMP + H2O <=> Deoxyuridine + Orthophosphate (R02102, EC 3.1.3.5, 3.1.3.89). Catalysed by 5'-nucleotidase: 120807957, 120809249, 120819171, 120820486, nt5c2b, nt5c1aa, 120832250, 120832575, 120833177; 5'-deoxynucleotidase: hddc2; 5'-nucleotidase: nt5e.
Deoxyuridine <=> Uracil. Deoxyuridine + Orthophosphate <=> Uracil + 2-Deoxy-D-ribose 1-phosphate (R02484, EC 2.4.2.3, 2.4.2.4, 2.4.2.1). Catalysed by uridine phosphorylase: upp1, upp2; thymidine phosphorylase: 120818389; purine-nucleoside phosphorylase: pnp6, pnp5b, pnp5a, pnp4a.
(R)-Lactaldehyde <=> Methylglyoxal. (R)-Lactaldehyde + NAD+ <=> Methylglyoxal + NADH + H+ (R02527, EC 1.1.1.79). Catalysed by glyoxylate/hydroxypyruvate reductase: grhpra, grhprb.
(R)-S-Lactoylglutathione <=> Methylglyoxal. (R)-S-Lactoylglutathione <=> Glutathione + Methylglyoxal (R02530, EC 4.4.1.5). Catalysed by lactoylglutathione lyase: 120808205, glo1 (120811434).
Prostaglandin F2alpha <=> Prostaglandin E2. Prostaglandin F2alpha + NADP+ <=> Prostaglandin E2 + NADPH + H+ (R02581, EC 1.1.1.184, 1.1.1.189). Catalysed by carbonyl reductase 1: cbr1.
Prostaglandin E2 <=> Prostaglandin H2. Prostaglandin H2 <=> Prostaglandin E2 (R02265, EC 5.3.99.3). Catalysed by microsomal prostaglandin-E synthase 2: ptgesl (120830162); microsomal prostaglandin-E synthase 1: ptges (120831559); cytosolic prostaglandin-E synthase: ptges3b (120828890), ptges3a (120829132).
N-Trimethyl-2-aminoethylphosphonate <=> CMP-N-trimethyl-2-aminoethylphosphonate. CTP + N-Trimethyl-2-aminoethylphosphonate <=> Diphosphate + CMP-N-trimethyl-2-aminoethylphosphonate (R02590, EC 2.7.7.15). Catalysed by choline-phosphate cytidylyltransferase: pcyt1ba, pcyt1aa, 120821585.
CMP-N-trimethyl-2-aminoethylphosphonate <=> Diacylglyceryl-N-trimethyl-2-aminoethylphosphonate. CMP-N-trimethyl-2-aminoethylphosphonate + 1,2-Diacyl-sn-glycerol <=> CMP + Diacylglyceryl-N-trimethyl-2-aminoethylphosphonate (R04922, EC 2.7.8.2). Catalysed by diacylglycerol cholinephosphotransferase: chpt1; choline/ethanolamine phosphotransferase: cept1b.
beta-D-Fructose 2,6-bisphosphate <=> beta-D-Fructose 6-phosphate. beta-D-Fructose 2,6-bisphosphate + H2O <=> beta-D-Fructose 6-phosphate + Orthophosphate (R02731, EC 3.1.3.46). Catalysed by 6-phosphofructo-2-kinase / fructose-2,6-biphosphatase 3: pfkfb3 (120818073); fructose-2,6-bisphosphatase: tigara (120809656), 120812526, tigarb (120818189).
beta-D-Fructose 6-phosphate <=> alpha-D-Glucose 6-phosphate. alpha-D-Glucose 6-phosphate <=> beta-D-Fructose 6-phosphate (R02740, EC 5.3.1.9). Catalysed by glucose-6-phosphate isomerase: gpia, gpib.
2-Deoxy-D-ribose 1-phosphate <=> 2-Deoxy-D-ribose 5-phosphate (R02749, EC 5.4.2.7). Catalysed by phosphoglucomutase / phosphopentomutase: pgm2.
2-Deoxy-D-ribose 5-phosphate <=> D-Glyceraldehyde 3-phosphate. 2-Deoxy-D-ribose 5-phosphate <=> D-Glyceraldehyde 3-phosphate + Acetaldehyde (R01066, EC 4.1.2.4). Catalysed by deoxyribose-phosphate aldolase: dera (120817864).
2-Deoxy-D-ribose 5-phosphate <=> Deoxyribose. 2-Deoxy-D-ribose 5-phosphate + ADP <=> Deoxyribose + ATP (R02750, EC 2.7.1.15). Catalysed by ribokinase: rbks.
3-Oxoacyl-[acyl-carrier protein] <=> (3R)-3-Hydroxyacyl-[acyl-carrier protein]. (3R)-3-Hydroxyacyl-[acyl-carrier protein] + NADP+ <=> 3-Oxoacyl-[acyl-carrier protein] + NADPH + H+ (R02767, EC 1.1.1.-). Catalysed by carbonyl reductase 4 / 3-oxoacyl-[acyl-carrier protein] reductase beta subunit: cbr4.
(3R)-3-Hydroxyacyl-[acyl-carrier protein] <=> trans-2,3-Dehydroacyl-[acyl-carrier protein]. (3R)-3-Hydroxyacyl-[acyl-carrier protein] <=> trans-2,3-Dehydroacyl-[acyl-carrier protein] + H2O (R10208, EC 4.2.1.-). Catalysed by 3-hydroxyacyl-thioester dehydratase, animal type: 120835651.
P1,P4-Bis(5'-xanthosyl) tetraphosphate <=> XTP. P1,P4-Bis(5'-xanthosyl) tetraphosphate + H2O <=> XTP + Xanthosine 5'-phosphate (R02805, EC 3.6.1.17). Catalysed by bis(5'-nucleosidyl)-tetraphosphatase: nudt2.
XTP <=> Xanthosine 5'-phosphate. XTP + H2O <=> Xanthosine 5'-phosphate + Diphosphate (R02720, EC 3.6.1.66). Catalysed by XTP/dITP diphosphohydrolase: itpa.
21-Deoxycortisol <=> Cortisol. 21-Deoxycortisol + [Reduced NADPH---hemoprotein reductase] + Oxygen <=> Cortisol + [Oxidized NADPH---hemoprotein reductase] + H2O (R02838, EC 1.14.14.16). Catalysed by steroid 21-monooxygenase: 120811016.
5-Hydroxyindoleacetaldehyde <=> Serotonin. Serotonin + H2O + Oxygen <=> 5-Hydroxyindoleacetaldehyde + Ammonia + Hydrogen peroxide (R02908, EC 1.4.3.4). Catalysed by monoamine oxidase: si:ch211-127i16.2, mao.
Pantetheine <=> Pantetheine 4'-phosphate. ATP + Pantetheine <=> ADP + Pantetheine 4'-phosphate (R02971, EC 2.7.1.33). Catalysed by type II pantothenate kinase: 120813172, pank2.
Leukotriene B4 <=> Leukotriene A4. Leukotriene A4 + H2O <=> Leukotriene B4 (R03057, EC 3.3.2.6). Catalysed by leukotriene-A4 hydrolase: lta4h (120817925).
Leukotriene A4 <=> 5(S)-HPETE. 5(S)-HPETE <=> Leukotriene A4 + H2O (R03058, EC 1.13.11.34). Catalysed by arachidonate 5-lipoxygenase: alox5a (120820912).
5(S)-HPETE <=> Arachidonate. Arachidonate + Oxygen <=> 5(S)-HPETE (R01595, EC 1.13.11.34). Catalysed by arachidonate 5-lipoxygenase: alox5a.
5(S)-HPETE <=> 5(S)-HETE. 2 Glutathione + 5(S)-HPETE <=> Glutathione disulfide + 5(S)-HETE + H2O (R07034, EC 1.11.1.12). Catalysed by phospholipid-hydroperoxide glutathione peroxidase: 120815942.
Leukotriene C4 <=> Leukotriene A4. Leukotriene A4 + Glutathione <=> Leukotriene C4 (R03059, EC 4.4.1.20). Catalysed by leukotriene-C4 synthase: ltc4s (120817689).
3-Mercaptolactate <=> Mercaptopyruvate. 3-Mercaptolactate + NAD+ <=> Mercaptopyruvate + NADH + H+ (R03104, EC 1.1.1.27). Catalysed by L-lactate dehydrogenase: ldha, 120809593, 120812265, 120812839, ldhba.
N-Formyl-L-aspartate <=> L-Aspartate. N-Formyl-L-aspartate + H2O <=> Formate + L-Aspartate (R00526, EC 3.5.1.15). Catalysed by aspartoacylase: aspa.
